Glycerolipid metabolism in an organism or community that the file does not name
Subsystem of SRR9222445.asm1 (Gibbons-Lab/2021_microbiome_course_data), a genome-scale metabolic model of an organism or community that the file does not name. It holds 3 reactions and 7 genes.
The model file names no subsystems; reactions are grouped by the subsystem or pathway that their identifiers have in BiGG, VMH, KEGG or MetaCyc, so a group may be only a fragment of its pathway.

1. Alcohol dehydrogenase  glycerol  NADP (ALCD19y), EC 1.1.1.2, 1.1.1.21, 1.1.1.372, 1.1.1.72
   D-Glyceraldehyde + H+ + Nicotinamide adenine dinucleotide phosphate - reduced ⇌ Glycerol + Nicotinamide adenine dinucleotide phosphate  (cytosol)
   Genes: k141_622_64 or k141_776_309 or k141_904_77

2. Dihydroxyacetone kinase (DHAK), EC 2.7.1.29
   ATP + Dihydroxyacetone → ADP + Dihydroxyacetone phosphate + H+  (cytosol)
   Genes: k141_359_176 or k141_776_363

3. D-Glyceraldehyde dehydrogenase (GLYALDDr), EC 1.2.1.3
   D-Glyceraldehyde + H2O + Nicotinamide adenine dinucleotide → (R)-Glycerate + 2 H+ + Nicotinamide adenine dinucleotide - reduced  (cytosol)
   Genes: k141_1062_147 or k141_776_438

Genes: k141_622_64, k141_776_309, k141_904_77, k141_359_176, k141_776_363, k141_1062_147, k141_776_438